Pyrimidine metabolism - Elizabethkingia anophelis FMS-007
KEGG pathway emn00240
Organism: Elizabethkingia anophelis FMS-007 (Prokaryotes > Bacteria > Bacteroidota > Elizabethkingia)
Projected from a reference pathway through KEGG orthologs, so not all of it need apply to this organism.
Class: Metabolism > Nucleotide metabolism

Pyrimidine ribonucleotide biosynthesis, UMP => UDP/UTP,CDP/CTP (module M00052, complete in this genome)
1) UMP <=> UDP. ATP + UMP <=> ADP + UDP (R00158, EC 2.7.4.22). Catalysed by uridylate kinase: pyrH (M876_02470).
2) UDP <=> UTP. ATP + UDP <=> ADP + UTP (R00156, EC 2.7.4.6). Catalysed by nucleoside-diphosphate kinase: M876_08375.
3) UTP => CTP. ATP + UTP + Ammonia <=> ADP + Orthophosphate + CTP (R00571, EC 6.3.4.2). Catalysed by CTP synthase: pyrG (M876_01470). Alternatively: ATP + UTP + L-Glutamine + H2O <=> ADP + Orthophosphate + CTP + L-Glutamate (R00573, EC 6.3.4.2). Catalysed by CTP synthase: pyrG.
4) CTP <=> CDP. ATP + CDP <=> ADP + CTP (R00570, EC 2.7.4.6). Catalysed by nucleoside-diphosphate kinase: M876_08375.

Deoxyribonucleotide biosynthesis, ADP/GDP/CDP/UDP => dATP/dGTP/dCTP/dUTP (module M00053, complete in this genome)
1) ADP => dADP. dADP + Thioredoxin disulfide + H2O <=> Thioredoxin + ADP (R02017, EC 1.17.4.1). Catalysed by ribonucleoside-diphosphate reductase alpha chain: M876_13865; ribonucleoside-diphosphate reductase beta chain: M876_13875, M876_14695.
2) dADP => dATP. ATP + dADP <=> ADP + dATP (R01137, EC 2.7.4.6). Catalysed by nucleoside-diphosphate kinase: M876_08375.
3) New starting compound: GDP => dGDP. dGDP + Thioredoxin disulfide + H2O <=> GDP + Thioredoxin (R02019, EC 1.17.4.1). Catalysed by ribonucleoside-diphosphate reductase alpha chain: M876_13865; ribonucleoside-diphosphate reductase beta chain: M876_13875, M876_14695.
4) dGDP => dGTP. ATP + dGDP <=> ADP + dGTP (R01857, EC 2.7.4.6). Catalysed by nucleoside-diphosphate kinase: M876_08375.
5) New starting compound: CDP => dCDP. dCDP + Thioredoxin disulfide + H2O <=> Thioredoxin + CDP (R02024, EC 1.17.4.1). Catalysed by ribonucleoside-diphosphate reductase alpha chain: M876_13865; ribonucleoside-diphosphate reductase beta chain: M876_13875, M876_14695.
6) dCDP <=> dCTP. ATP + dCDP <=> ADP + dCTP (R02326, EC 2.7.4.6). Catalysed by nucleoside-diphosphate kinase: M876_08375.
7) New starting compound: UDP => dUDP. dUDP + Thioredoxin disulfide + H2O <=> Thioredoxin + UDP (R02018, EC 1.17.4.1). Catalysed by ribonucleoside-diphosphate reductase alpha chain: M876_13865; ribonucleoside-diphosphate reductase beta chain: M876_13875, M876_14695.
8) dUDP <=> dUTP. ATP + dUDP <=> ADP + dUTP (R02331, EC 2.7.4.6). Catalysed by nucleoside-diphosphate kinase: M876_08375.

Pyrimidine deoxyribonucleotide biosynthesis, UDP => dTTP (module M00938, partly present)
1) UDP => dUDP. Reaction R02018 (M876_13865, M876_13875, M876_14695), as in step 7 of module M00053.
2) dUDP <=> dUTP. Reaction R02331 (M876_08375), as in step 8 of module M00053.
3) dUTP => dUMP. dUTP + H2O <=> dUMP + Diphosphate (R02100, EC 3.6.1.23). Catalysed by dUTP diphosphatase: M876_14545.
4) dUMP => dTMP. dUMP + 5,10-Methylenetetrahydrofolate <=> Dihydrofolate + dTMP (R02101, EC 2.1.1.45). Catalysed by thymidylate synthase: M876_02095.
5) dTMP => dTDP. Reaction R02094. No gene is listed for this step.
6) dTDP <=> dTTP. ATP + dTDP <=> ADP + dTTP (R02093, EC 2.7.4.6). Catalysed by nucleoside-diphosphate kinase: M876_08375.

Further reactions
  L-Glutamine => Carbamoyl phosphate. 2 ATP + L-Glutamine + HCO3- + H2O <=> 2 ADP + Orthophosphate + L-Glutamate + Carbamoyl phosphate (R00575, EC 6.3.5.5). Catalysed by carbamoyl-phosphate synthase large subunit: M876_07405; carbamoyl-phosphate synthase small subunit: M876_07395.
  Carbamoyl phosphate => N-Carbamoyl-L-aspartate. Carbamoyl phosphate + L-Aspartate <=> Orthophosphate + N-Carbamoyl-L-aspartate (R01397, EC 2.1.3.2). Catalysed by aspartate carbamoyltransferase catalytic subunit: M876_07390.
  N-Carbamoyl-L-aspartate <=> (S)-Dihydroorotate. (S)-Dihydroorotate + H2O <=> N-Carbamoyl-L-aspartate (R01993, EC 3.5.2.3). Catalysed by dihydroorotase: M876_14535.
  (S)-Dihydroorotate <=> Orotate. (S)-Dihydroorotate + Fumarate <=> Orotate + Succinate (R01867, EC 1.3.98.1). Catalysed by dihydroorotate dehydrogenase (fumarate): M876_00490.
  Orotate + 5-Phospho-alpha-D-ribose 1-diphosphate <=> Orotidine 5'-phosphate. Orotidine 5'-phosphate + Diphosphate <=> Orotate + 5-Phospho-alpha-D-ribose 1-diphosphate (R01870, EC 2.4.2.10). Catalysed by uridine monophosphate synthetase: M876_02200.
  Orotidine 5'-phosphate => UMP. Orotidine 5'-phosphate <=> UMP + CO2 (R00965, EC 4.1.1.23). Catalysed by uridine monophosphate synthetase: M876_02200.
  Uracil => UMP. UMP + Diphosphate <=> Uracil + 5-Phospho-alpha-D-ribose 1-diphosphate (R00966, EC 2.4.2.9). Catalysed by uracil phosphoribosyltransferase: M876_01855.
  UMP => Uridine. UMP + H2O <=> Uridine + Orthophosphate (R00963, EC 3.1.3.5). Catalysed by 5'-nucleotidase: M876_01750; 5'/3'-nucleotidase: M876_17290.
  Uridine => UMP. ATP + Uridine <=> ADP + UMP (R00964, EC 2.7.1.48). Catalysed by uridine kinase: M876_08290.
  Uridine => UMP. UTP + Uridine <=> UDP + UMP (R00967). Catalysed by uridine kinase: M876_08290.
  Uridine => UMP. GTP + Uridine <=> GDP + UMP (R00968, EC 2.7.1.48). Catalysed by uridine kinase: M876_08290.
  Uridine => UMP. ITP + Uridine <=> IDP + UMP (R00970). Catalysed by uridine kinase: M876_08290.
  Uridine <=> Uracil. Uridine + Orthophosphate <=> Uracil + alpha-D-Ribose 1-phosphate (R01876, EC 2.4.2.3). Catalysed by uridine phosphorylase: M876_08945.
  Uridine => UMP. dGTP + Uridine <=> dGDP + UMP (R01880). Catalysed by uridine kinase: M876_08290.
  Uridine => UMP. dTTP + Uridine <=> dTDP + UMP (R02097). Catalysed by uridine kinase: M876_08290.
  Uridine => UMP. dCTP + Uridine <=> dCDP + UMP (R02327). Catalysed by uridine kinase: M876_08290.
  Uridine => UMP. dUTP + Uridine <=> dUDP + UMP (R02332). Catalysed by uridine kinase: M876_08290.
  dUMP => Deoxyuridine. dUMP + H2O <=> Deoxyuridine + Orthophosphate (R02102, EC 3.1.3.5). Catalysed by 5'-nucleotidase: M876_01750; 5'/3'-nucleotidase: M876_17290.
  Deoxyuridine => dUMP. ATP + Deoxyuridine <=> ADP + dUMP (R02099, EC 2.7.1.21). Catalysed by thymidine kinase: M876_17240.
  Deoxyuridine <=> Uracil. Deoxyuridine + Orthophosphate <=> Uracil + 2-Deoxy-D-ribose 1-phosphate (R02484, EC 2.4.2.3). Catalysed by uridine phosphorylase: M876_08945.
  dTMP => Thymidine. dTMP + H2O <=> Thymidine + Orthophosphate (R01569, EC 3.1.3.5). Catalysed by 5'-nucleotidase: M876_01750; 5'/3'-nucleotidase: M876_17290.
  Thymidine => dTMP. ATP + Thymidine <=> ADP + dTMP (R01567, EC 2.7.1.21). Catalysed by thymidine kinase: M876_17240.
  dTTP => dTMP. dTTP + H2O <=> dTMP + Diphosphate (R11323, EC 3.6.1.-). Catalysed by nucleoside triphosphate pyrophosphatase: M876_17170.
  UTP => UMP. UTP + H2O <=> UMP + Diphosphate (R00662, EC 3.6.1.-). Catalysed by nucleoside triphosphate pyrophosphatase: M876_17170.
  CTP => CMP. CTP + H2O <=> CMP + Diphosphate (R00515, EC 3.6.1.-). Catalysed by nucleoside triphosphate pyrophosphatase: M876_17170.
  Cytidine => CMP. ATP + Cytidine <=> ADP + CMP (R00513, EC 2.7.1.48). Catalysed by uridine kinase: M876_08290.
  CMP => Cytidine. CMP + H2O <=> Cytidine + Orthophosphate (R00511, EC 3.1.3.5). Catalysed by 5'-nucleotidase: M876_01750; 5'/3'-nucleotidase: M876_17290.
  Cytidine => CMP. UTP + Cytidine <=> UDP + CMP (R00516). Catalysed by uridine kinase: M876_08290.
  CMP <=> CDP. ATP + CMP <=> ADP + CDP (R00512, EC 2.7.4.25). Catalysed by CMP/dCMP kinase: M876_02465.
  dCMP => dUMP. dCMP + H2O <=> dUMP + Ammonia (R01663, EC 3.5.4.12). Catalysed by dCMP deaminase: M876_16025.
  dCMP => Deoxycytidine. dCMP + H2O <=> Deoxycytidine + Orthophosphate (R01664, EC 3.1.3.5). Catalysed by 5'-nucleotidase: M876_01750; 5'/3'-nucleotidase: M876_17290.
  Deoxycytidine => dCMP. ATP + Deoxycytidine <=> ADP + dCMP (R01666, EC 2.7.1.74). Catalysed by deoxyadenosine/deoxycytidine kinase: M876_10360.
  dCMP <=> dCDP. ATP + dCMP <=> ADP + dCDP (R01665, EC 2.7.4.25). Catalysed by CMP/dCMP kinase: M876_02465.
  2'-Deoxy-5-hydroxymethylcytidine-5'-diphosphate => 2'-Deoxy-5-hydroxymethylcytidine-5'-triphosphate. 2'-Deoxy-5-hydroxymethylcytidine-5'-diphosphate + ATP <=> 2'-Deoxy-5-hydroxymethylcytidine-5'-triphosphate + ADP (R00139, EC 2.7.4.6). Catalysed by nucleoside-diphosphate kinase: M876_08375.
  Deoxycytidine => Deoxyuridine. Deoxycytidine + H2O <=> Deoxyuridine + Ammonia (R02485, EC 3.5.4.5). Catalysed by cytidine deaminase: M876_07950, M876_11095.
  Cytidine => CMP. GTP + Cytidine <=> GDP + CMP (R00517, EC 2.7.1.48). Catalysed by uridine kinase: M876_08290.
  Cytidine => CMP. dATP + Cytidine <=> dADP + CMP (R01548). Catalysed by uridine kinase: M876_08290.
  Cytidine => Uridine. Cytidine + H2O <=> Uridine + Ammonia (R01878, EC 3.5.4.5). Catalysed by cytidine deaminase: M876_07950, M876_11095.
  Cytidine => CMP. dGTP + Cytidine <=> dGDP + CMP (R02091). Catalysed by uridine kinase: M876_08290.
  Cytidine => CMP. dCTP + Cytidine <=> dCDP + CMP (R02371). Catalysed by uridine kinase: M876_08290.
  Cytidine => CMP. dUTP + Cytidine <=> dUDP + CMP (R02372). Catalysed by uridine kinase: M876_08290.
  3'-UMP => Uridine. 3'-UMP + H2O <=> Uridine + Orthophosphate (R01877, EC 3.1.3.6). Catalysed by 5'/3'-nucleotidase: M876_17290.
  3'-CMP => Cytidine. 3'-CMP + H2O <=> Cytidine + Orthophosphate (R02370, EC 3.1.3.6). Catalysed by 5'/3'-nucleotidase: M876_17290.

Modules complete in this genome
  Pyrimidine ribonucleotide biosynthesis, UMP => UDP/UTP,CDP/CTP (M00052)
  Deoxyribonucleotide biosynthesis, ADP/GDP/CDP/UDP => dATP/dGTP/dCTP/dUTP (M00053)
